Fructose and mannose metabolism in Erysipelotrichaceae nov ERR1022332
Subsystem of AGORA2 Erysipelotrichaceae nov ERR1022332, a genome-scale metabolic model of Erysipelotrichaceae nov ERR1022332, version 2.01. It holds 5 reactions and 7 genes.

1. D-Fructose 1-Phosphate D-Glyceraldehyde-3-Phosphate-Lyase, EC 4.1.2.13
   D-Fructose 1-phosphate <=> Dihydroxyacetone phosphate + D-Glyceraldehyde  (cytosol)
   Genes: ERR1022332.contigs.RAST.CDS.641
   Rhea 30854; KEGG R02568; MetaNetX MNXR99460

2. Hexokinase (D-Fructose:ATP), EC 2.7.1.1, 2.7.1.4
   ATP + D-Fructose => ADP + D-Fructose 6-phosphate + H+  (cytosol)
   Genes: ERR1022332.contigs.RAST.CDS.36
   KEGG R00867; MetaNetX MNXR100614

3. Mannose-6-Phosphate Isomerase, EC 5.3.1.8
   D-Mannose 6-phosphate <=> D-Fructose 6-phosphate  (cytosol)
   Genes: ERR1022332.contigs.RAST.CDS.4 or ERR1022332.contigs.RAST.CDS.2537 or ERR1022332.contigs.RAST.CDS.1638
   KEGG R01819; MetaNetX MNXR101382

4. Alpha-galactosidase (EC 3.2.1.22)
   H2O + mannotriose (beta-1,4) <=> D-Galactose + Melibiose  (cytosol)
   Genes: ERR1022332.contigs.RAST.CDS.2579
   MetaNetX MNXR79744

5. Phosphomannomutase, EC 5.4.2.8
   D-Mannose 1-phosphate <=> D-Mannose 6-phosphate  (cytosol)
   Genes: ERR1022332.contigs.RAST.CDS.1557
   Rhea 11143; KEGG R01818; MetaNetX MNXR101729